"Branch-chain amino acids metabolism, Valine, leucine and isoleucine biosynthesis" in an organism or community that the file does not name
Subsystem of iPfu, Genome-scale metabolic model of Pyrococcus furiosus Strain DSM 3638 (zhanglab/GEM-iPfu), a genome-scale metabolic model of an organism or community that the file does not name. It holds 3 reactions and 5 genes.

1. 2-methylmaleate hydratase, EC 4.2.1.35
   H2O + Citraconic acid ⇌ D-erythro-3-Methylmalate  (cytosol)
   Genes: (PF1680 and PF1679) or (PF0939 and PF0938)
   Evidence: PMID 17767731, 17449626

2. (2R,3S)-3-methylmalate:NAD+ oxidoreductase, EC 1.1.1.85
   NAD + D-erythro-3-Methylmalate → NADH + CO2 + Proton (H+) + 2-Oxobutanoate  (cytosol)
   Genes: PF0940

3. (R)-Citramalate synthase, EC 2.3.1.182
   H2O + Pyruvate (Pyr) + Acetyl-CoA (AcCoA) ⇌ Coenzyme A (CoA) + D-Citramalate  (cytosol)
   Note: "fill the gap to produce 2-oxobutanoate (from pyruvate), to complete the biosynthesis of isoleucine. However, till now, no pyrococcus have this gene in the genome."

Genes: PF0940, PF1680, PF1679, PF0939, PF0938